Metabolic pathways - Neisseria mucosa FDAARGOS_260 (part 5 of 6)
KEGG pathway nsi01100
Organism: Neisseria mucosa FDAARGOS_260 (Prokaryotes > Bacteria > Betaproteobacteria > Neisseria)
Projected from a reference pathway through KEGG orthologs, so not all of it need apply to this organism.

Further reactions
  Nitrate <=> Nitrite. Nitrate + Hydroquinone <=> Nitrite + Quinone + H2O (R09497, EC 1.7.5.1). Catalysed by nitrate reductase / nitrite oxidoreductase, alpha subunit: A6J88_00725; nitrate reductase / nitrite oxidoreductase, beta subunit: narH; nitrate reductase gamma subunit: narI.
  Hexadecanoic acid <=> Palmitoyl-CoA. ATP + Hexadecanoic acid + CoA <=> AMP + Palmitoyl-CoA + Diphosphate (R01280, EC 6.2.1.3). Catalysed by long-chain-fatty-acid---CoA ligase: A6J88_07175, A6J88_12160.
  Ubiquinone + NADH + H+ => Ubiquinol + NAD+. Ubiquinone + NADH + H+ + 4 H+ <=> Ubiquinol + NAD+ + 4 H+ (R11945, EC 7.1.1.2). Catalysed by NADH-quinone oxidoreductase subunit A: A6J88_02825; NADH-quinone oxidoreductase subunit B: A6J88_02820; NADH-quinone oxidoreductase subunit C: A6J88_02815; NADH-quinone oxidoreductase subunit D: A6J88_02810; NADH-quinone oxidoreductase subunit E: A6J88_02805; NADH-quinone oxidoreductase subunit F: A6J88_02795, A6J88_13695; NADH-quinone oxidoreductase subunit G: A6J88_02780; NADH-quinone oxidoreductase subunit H: A6J88_02775; NADH-quinone oxidoreductase subunit I: A6J88_02765; NADH-quinone oxidoreductase subunit J: A6J88_02760; NADH-quinone oxidoreductase subunit K: A6J88_02755; NADH-quinone oxidoreductase subunit L: A6J88_02745; NADH-quinone oxidoreductase subunit M: A6J88_02725; NADH-quinone oxidoreductase subunit N: A6J88_02720.
  D-Ribose 5-phosphate <=> 5-Phospho-alpha-D-ribose 1-diphosphate. ATP + D-Ribose 5-phosphate <=> AMP + 5-Phospho-alpha-D-ribose 1-diphosphate (R01049, EC 2.7.6.1). Catalysed by ribose-phosphate pyrophosphokinase: A6J88_13025.
  2-Oxoadipate <=> Glutaryl-CoA. 2-Oxoadipate + CoA + NAD+ <=> Glutaryl-CoA + CO2 + NADH + H+ (R01933, EC 1.2.1.-). Catalysed by dihydrolipoyl dehydrogenase: lpdA, A6J88_13640; 2-oxoglutarate dehydrogenase E2 component (dihydrolipoamide succinyltransferase): A6J88_12575.
  Malonyl-[acyl-carrier protein] + Hexadecanoyl-[acp] <=> 3-Oxostearoyl-[acp]. Hexadecanoyl-[acp] + Malonyl-[acyl-carrier protein] <=> 3-Oxostearoyl-[acp] + Acyl-carrier protein + CO2 (R07762, EC 2.3.1.179). Catalysed by 3-oxoacyl-[acyl-carrier-protein] synthase II: fabF.
  3-Oxostearoyl-[acp] <=> (3R)-3-Hydroxyoctadecanoyl-[acyl-carrier protein]. 3-Oxostearoyl-[acp] + NADPH + H+ <=> (3R)-3-Hydroxyoctadecanoyl-[acyl-carrier protein] + NADP+ (R07763, EC 1.1.1.100). Catalysed by 3-oxoacyl-[acyl-carrier protein] reductase: fabG.
  (3R)-3-Hydroxyoctadecanoyl-[acyl-carrier protein] <=> (2E)-Octadecenoyl-[acp]. (3R)-3-Hydroxyoctadecanoyl-[acyl-carrier protein] <=> (2E)-Octadecenoyl-[acp] + H2O (R07764, EC 2.3.1.-, 4.2.1.-). Catalysed by 3-hydroxyacyl-[acyl-carrier-protein] dehydratase: fabZ.
  (2E)-Octadecenoyl-[acp] <=> Octadecanoyl-[acyl-carrier protein]. (2E)-Octadecenoyl-[acp] + NADH + H+ <=> Octadecanoyl-[acyl-carrier protein] + NAD+ (R07765, EC 1.3.1.9). Catalysed by enoyl-[acyl-carrier protein] reductase I: A6J88_02145.
  Retinol <=> Retinal. Retinol + NAD+ <=> Retinal + NADH + H+ (R02124, EC 1.1.1.1). Catalysed by S-(hydroxymethyl)glutathione dehydrogenase / alcohol dehydrogenase: A6J88_08110; alcohol dehydrogenase, propanol-preferring: A6J88_06180.
  CoA <=> Acyl-carrier protein. CoA + Apo-[acyl-carrier protein] <=> Adenosine 3',5'-bisphosphate + Acyl-carrier protein (R01625, EC 2.7.8.7). Catalysed by holo-[acyl-carrier protein] synthase: A6J88_00275.
  Propanoyl-CoA <=> Propanoyl phosphate. Propanoyl-CoA + Orthophosphate <=> Propanoyl phosphate + CoA (R00921, EC 2.3.1.8). Catalysed by phosphate acetyltransferase: A6J88_13340.
  Fumarate <=> L-Aspartate. L-Aspartate <=> Fumarate + Ammonia (R00490, EC 4.3.1.1). Catalysed by aspartate ammonia-lyase: aspA (A6J88_09660).
  L-Glutamate <=> L-Glutamine. L-Glutamine + H2O <=> L-Glutamate + Ammonia (R00256, EC 6.3.5.5). Catalysed by carbamoyl-phosphate synthase large subunit: carB, A6J88_04750; carbamoyl-phosphate synthase small subunit: A6J88_00470.
  L-Glutamate <=> D-Glutamate (R00260, EC 5.1.1.3). Catalysed by glutamate racemase: A6J88_05390.
  L-Glutamate <=> (S)-1-Pyrroline-5-carboxylate. (S)-1-Pyrroline-5-carboxylate + NAD+ + 2 H2O <=> L-Glutamate + NADH + H+ (R00707, EC 1.2.1.88). Catalysed by RHH-type transcriptional regulator, proline utilization regulon repressor / proline dehydrogenase / delta 1-pyrroline-5-carboxylate dehydrogenase: A6J88_01190.
  2-Oxoglutarate <=> L-Glutamate. L-Glutamate + NAD+ + H2O <=> 2-Oxoglutarate + Ammonia + NADH + H+ (R00243, EC 1.4.1.2). Catalysed by glutamate dehydrogenase: A6J88_13595.
  (4R)-4-Hydroxy-2-oxoglutarate <=> L-erythro-4-Hydroxyglutamate. L-erythro-4-Hydroxyglutamate + 2-Oxoglutarate <=> (4R)-4-Hydroxy-2-oxoglutarate + L-Glutamate (R05052, EC 2.6.1.1). Catalysed by aspartate aminotransferase: A6J88_01530.
  L-erythro-4-Hydroxyglutamate <=> L-1-Pyrroline-3-hydroxy-5-carboxylate. L-1-Pyrroline-3-hydroxy-5-carboxylate + NAD+ + 2 H2O <=> L-erythro-4-Hydroxyglutamate + NADH + H+ (R04444, EC 1.2.1.88). Catalysed by RHH-type transcriptional regulator, proline utilization regulon repressor / proline dehydrogenase / delta 1-pyrroline-5-carboxylate dehydrogenase: A6J88_01190.
  L-erythro-4-Hydroxyglutamate <=> L-1-Pyrroline-3-hydroxy-5-carboxylate. L-1-Pyrroline-3-hydroxy-5-carboxylate + NADP+ + 2 H2O <=> L-erythro-4-Hydroxyglutamate + NADPH + H+ (R04445, EC 1.2.1.88). Catalysed by RHH-type transcriptional regulator, proline utilization regulon repressor / proline dehydrogenase / delta 1-pyrroline-5-carboxylate dehydrogenase: A6J88_01190.
  L-erythro-4-Hydroxyglutamate <=> L-4-Hydroxyglutamate semialdehyde. L-erythro-4-Hydroxyglutamate + NADH + H+ <=> L-4-Hydroxyglutamate semialdehyde + NAD+ + H2O (R05051, EC 1.2.1.88). Catalysed by RHH-type transcriptional regulator, proline utilization regulon repressor / proline dehydrogenase / delta 1-pyrroline-5-carboxylate dehydrogenase: A6J88_01190.
  Glycolaldehyde <=> Glycolate. Glycolaldehyde + NAD+ + H2O <=> Glycolate + NADH + H+ (R01333, EC 1.2.1.21). Catalysed by lactaldehyde dehydrogenase / glycolaldehyde dehydrogenase: A6J88_02470.
  Pyruvate <=> (S)-Lactate. (S)-Lactate + 2 Ferricytochrome c <=> Pyruvate + 2 Ferrocytochrome c + 2 H+ (R00196, EC 1.1.2.3). Catalysed by L-lactate dehydrogenase (cytochrome): A6J88_11360.
  Acetaldehyde <=> Acetate. Acetaldehyde + NAD+ + H2O <=> Acetate + NADH + H+ (R00710, EC 1.2.1.3). Catalysed by aldehyde dehydrogenase (NAD+): A6J88_06175.
  Methylglyoxal <=> Pyruvate. Methylglyoxal + NAD+ + H2O <=> Pyruvate + NADH + H+ (R00203, EC 1.2.1.22). Catalysed by lactaldehyde dehydrogenase / glycolaldehyde dehydrogenase: A6J88_02470.
  Pyruvate <=> Acetyl-CoA. Pyruvate + CoA + NAD+ <=> Acetyl-CoA + CO2 + NADH + H+ (R00209, EC 1.2.1.104). Catalysed by pyruvate dehydrogenase E1 component: aceE (A6J88_09435); dihydrolipoyl dehydrogenase: lpdA, A6J88_13640; pyruvate dehydrogenase E2 component (dihydrolipoyllysine-residue acetyltransferase): aceF (A6J88_09445).
  Pyruvate <=> Acetyl-CoA. Acetyl-CoA + Formate <=> CoA + Pyruvate (R00212, EC 2.3.1.54). Catalysed by formate C-acetyltransferase: pflB (A6J88_11105).
  Pyruvate <=> (S)-Lactate. (S)-Lactate + NAD+ <=> Pyruvate + NADH + H+ (R00703, EC 1.1.1.27). Catalysed by L-lactate dehydrogenase: A6J88_07270.
  Pyruvate <=> (R)-Lactate. (R)-Lactate + NAD+ <=> Pyruvate + NADH + H+ (R00704, EC 1.1.1.28). Catalysed by D-lactate dehydrogenase (quinone): A6J88_12300.
  L-Cysteate <=> 3-Sulfopyruvate. L-Cysteate + 2-Oxoglutarate <=> 3-Sulfopyruvate + L-Glutamate (R02433, EC 2.6.1.1). Catalysed by aspartate aminotransferase: A6J88_01530.
  D-Alanine <=> D-Alanyl-D-alanine. ATP + 2 D-Alanine <=> ADP + Orthophosphate + D-Alanyl-D-alanine (R01150, EC 6.3.2.4). Catalysed by D-alanine-D-alanine ligase: A6J88_02245.
  L-Cysteine <=> D-Cysteine (R00903, EC 5.1.1.10). Catalysed by amino-acid racemase: A6J88_09675.
  3-Sulfinylpyruvate <=> 3-Sulfino-L-alanine. 3-Sulfino-L-alanine + 2-Oxoglutarate <=> 3-Sulfinylpyruvate + L-Glutamate (R02619, EC 2.6.1.1). Catalysed by aspartate aminotransferase: A6J88_01530.
  L-Cysteine + [Enzyme]-cysteine <=> [Enzyme]-S-sulfanylcysteine. [Enzyme]-cysteine + L-Cysteine <=> [Enzyme]-S-sulfanylcysteine + L-Alanine (R07460, EC 2.8.1.7). Catalysed by cysteine desulfurase: iscS (A6J88_11350).
  Pyruvate <=> (R)-Lactate. (R)-Lactate + Quinone <=> Pyruvate + Hydroquinone (R11591, EC 1.1.5.12). Catalysed by D-lactate dehydrogenase (quinone): A6J88_12300.
  Mercaptopyruvate <=> L-Cysteine. L-Cysteine + 2-Oxoglutarate <=> Mercaptopyruvate + Glutamate (R00896, EC 2.6.1.1). Catalysed by aspartate aminotransferase: A6J88_01530.
  Phosphoenolpyruvate <=> Pyruvate. Nucleoside triphosphate + Pyruvate <=> NDP + Phosphoenolpyruvate (R02320, EC 2.7.1.40). Catalysed by pyruvate kinase: pyk.
  Oxaloacetate <=> L-Aspartate. L-Aspartate + H2O + Oxygen <=> Oxaloacetate + Ammonia + Hydrogen peroxide (R00357, EC 1.4.3.16). Catalysed by L-aspartate oxidase: nadB.
  Glyoxylate <=> Glycolate. Glycolate + NAD+ <=> Glyoxylate + NADH + H+ (R00717, EC 1.1.1.29). Catalysed by glycerate dehydrogenase: A6J88_03185.
  2-Oxoglutarate <=> Succinyl-CoA. 2-Oxoglutarate + CoA + NAD+ <=> Succinyl-CoA + CO2 + NADH + H+ (R08549, EC 1.2.1.105). Catalysed by 2-oxoglutarate dehydrogenase E1 component: sucA; dihydrolipoyl dehydrogenase: lpdA, A6J88_13640; 2-oxoglutarate dehydrogenase E2 component (dihydrolipoamide succinyltransferase): A6J88_12575.
  L-Glutamine <=> D-Glutamine (R00579, EC 5.1.1.10). Catalysed by amino-acid racemase: A6J88_09675.
  5'-S-Methyl-5'-thioinosine <=> S-Methyl-5-thio-D-ribose 1-phosphate. 5'-S-Methyl-5'-thioinosine + Orthophosphate <=> Hypoxanthine + S-Methyl-5-thio-D-ribose 1-phosphate (R09668, EC 2.4.2.44). Catalysed by 5'-methylthioinosine phosphorylase: A6J88_08290.
  (S)-3-Hydroxyisobutyrate <=> (S)-Methylmalonate semialdehyde. (S)-3-Hydroxyisobutyrate + NAD+ <=> (S)-Methylmalonate semialdehyde + NADH + H+ (R05066, EC 1.1.1.31). Catalysed by 3-hydroxyisobutyrate dehydrogenase: A6J88_00810.
  (S)-Methylmalonate semialdehyde <=> Methylmalonate. (S)-Methylmalonate semialdehyde + NAD+ + H2O <=> Methylmalonate + NADH + H+ (R03869, EC 1.2.1.3). Catalysed by aldehyde dehydrogenase (NAD+): A6J88_06175.
  (9Z,12Z,15Z)-Octadecatrienoic acid <=> Phosphatidylcholine. Phosphatidylcholine + H2O <=> 1-Acyl-sn-glycero-3-phosphocholine + (9Z,12Z,15Z)-Octadecatrienoic acid (R07859, EC 3.1.1.4). Catalysed by phospholipase A1/A2: A6J88_01045.
  (9Z,12Z,15Z)-Octadecatrienoic acid <=> Phosphatidylcholine. Phosphatidylcholine + H2O <=> 2-Acyl-sn-glycero-3-phosphocholine + (9Z,12Z,15Z)-Octadecatrienoic acid (R07860, EC 3.1.1.32). Catalysed by phospholipase A1/A2: A6J88_01045.
  D-Phenylalanine <=> Phenylpyruvate. D-Phenylalanine + H2O + Quinone <=> Phenylpyruvate + Ammonia + Hydroquinone (R01374, EC 1.4.5.1). Catalysed by D-amino-acid dehydrogenase: A6J88_06650.
  2-Phenylacetamide <=> Phenylacetic acid. 2-Phenylacetamide + H2O <=> Phenylacetic acid + Ammonia (R02540, EC 3.5.1.4). Catalysed by amidase: A6J88_02270.
  4-Hydroxyphenylacetate <=> 3,4-Dihydroxyphenylacetate. 4-Hydroxyphenylacetate + Oxygen + NADH + H+ <=> 3,4-Dihydroxyphenylacetate + NAD+ + H2O (R02698, EC 1.14.14.9). Catalysed by flavin reductase (NADH): hpaC.
  Itaconate <=> Itaconyl-CoA. ATP + Itaconate + CoA <=> ADP + Orthophosphate + Itaconyl-CoA (R02404, EC 6.2.1.5). Catalysed by succinyl-CoA synthetase alpha subunit: A6J88_12550; succinyl-CoA synthetase beta subunit: A6J88_12555.
  GTP <=> Guanosine 3'-diphosphate 5'-triphosphate. ATP + GTP <=> AMP + Guanosine 3'-diphosphate 5'-triphosphate (R00429, EC 2.7.6.5). Catalysed by GTP pyrophosphokinase: A6J88_00245; GTP diphosphokinase / guanosine-3',5'-bis(diphosphate) 3'-diphosphatase: A6J88_07185.
  Guanosine 3'-diphosphate 5'-triphosphate <=> Guanosine 3',5'-bis(diphosphate). Guanosine 3'-diphosphate 5'-triphosphate + H2O <=> Guanosine 3',5'-bis(diphosphate) + Orthophosphate (R03409, EC 3.6.1.11, 3.6.1.40). Catalysed by exopolyphosphatase / guanosine-5'-triphosphate,3'-diphosphate pyrophosphatase: ppx (A6J88_08990).
  Guanosine 3',5'-bis(diphosphate) <=> GDP. Guanosine 3',5'-bis(diphosphate) + H2O <=> GDP + Diphosphate (R00336, EC 3.1.7.2). Catalysed by GTP diphosphokinase / guanosine-3',5'-bis(diphosphate) 3'-diphosphatase: A6J88_07185.
  GDP <=> GTP. GTP + Pyruvate <=> GDP + Phosphoenolpyruvate (R00430, EC 2.7.1.40). Catalysed by pyruvate kinase: pyk.
  GTP <=> 3',5'-Cyclic GMP. GTP <=> 3',5'-Cyclic GMP + Diphosphate (R00434, EC 4.6.1.1). Catalysed by adenylate cyclase: A6J88_03320.
  Guanine <=> GMP. GMP + Diphosphate <=> Guanine + 5-Phospho-alpha-D-ribose 1-diphosphate (R01229, EC 2.4.2.8). Catalysed by hypoxanthine phosphoribosyltransferase: A6J88_00350.
  Xanthine <=> Xanthosine 5'-phosphate. Xanthosine 5'-phosphate + Diphosphate <=> Xanthine + 5-Phospho-alpha-D-ribose 1-diphosphate (R02142, EC 2.4.2.8). Catalysed by hypoxanthine phosphoribosyltransferase: A6J88_00350.
  Xanthosine 5'-phosphate <=> Xanthosine. Xanthosine 5'-phosphate + H2O <=> Xanthosine + Orthophosphate (R02719, EC 3.1.3.5). Catalysed by 5'/3'-nucleotidase: A6J88_11770.
  dGTP <=> dGMP. dGTP + H2O <=> dGMP + Diphosphate (R01855, EC 3.6.1.-). Catalysed by XTP/dITP diphosphohydrolase: rdgB (A6J88_12715).
  dGTP <=> Deoxyguanosine. dGTP + H2O <=> Deoxyguanosine + Triphosphate (R01856, EC 3.1.5.1). Catalysed by dGTPase: A6J88_00745.
  Deoxyguanosine <=> dGMP. dGMP + H2O <=> Deoxyguanosine + Orthophosphate (R01968, EC 3.1.3.5). Catalysed by 5'/3'-nucleotidase: A6J88_11770.
  GTP <=> dGTP. GTP + Formate <=> dGTP + CO2 + H2O (R11633, EC 1.1.98.6). Catalysed by ribonucleoside-triphosphate reductase (formate): nrdD (A6J88_07965).
  Dihydrofolate <=> Folate. Dihydrofolate + NAD+ <=> Folate + NADH + H+ (R02235, EC 1.5.1.3). Catalysed by dihydrofolate reductase: A6J88_03480.
  Folate <=> Tetrahydrofolate. Tetrahydrofolate + 2 NAD+ <=> Folate + 2 NADH + 2 H+ (R00937, EC 1.5.1.3). Catalysed by dihydrofolate reductase: A6J88_03480.
  Folinic acid <=> 5,10-Methenyltetrahydrofolate. ATP + Folinic acid + H+ <=> ADP + Orthophosphate + 5,10-Methenyltetrahydrofolate (R02301, EC 6.3.3.2). Catalysed by 5-formyltetrahydrofolate cyclo-ligase: A6J88_04325.
  Tetrahydrofolate <=> 10-Formyltetrahydrofolate. L-Methionyl-tRNA + 10-Formyltetrahydrofolate <=> Tetrahydrofolate + N-Formylmethionyl-tRNA (R03940, EC 2.1.2.9). Catalysed by methionyl-tRNA formyltransferase: A6J88_03995, A6J88_04740.
  Tetrahydrofolate <=> 5,10-Methenyltetrahydrofolate. 5'-Phosphoribosylglycinamide + 5,10-Methenyltetrahydrofolate + H2O <=> 5'-Phosphoribosyl-N-formylglycinamide + Tetrahydrofolate (R04326, EC 2.1.2.2). Catalysed by phosphoribosylglycinamide formyltransferase 1: A6J88_11675.
  Folate <=> Tetrahydrofolate. Tetrahydrofolate + 2 NADP+ <=> Folate + 2 NADPH + 2 H+ (R00940, EC 1.5.1.3). Catalysed by dihydrofolate reductase: A6J88_03480.
  Dihydrofolate <=> Folate. Dihydrofolate + NADP+ <=> Folate + NADPH + H+ (R02236, EC 1.5.1.3). Catalysed by dihydrofolate reductase: A6J88_03480.
  Thiosulfate <=> Sulfite. Thiosulfate + Cyanide ion <=> Sulfite + Thiocyanate (R01931, EC 2.8.1.1). Catalysed by thiosulfate sulfurtransferase: A6J88_13625.
  P1,P4-Bis(5'-adenosyl)tetraphosphate <=> ADP. P1,P4-Bis(5'-adenosyl)tetraphosphate + H2O <=> 2 ADP (R00125, EC 3.6.1.41). Catalysed by bis(5'-nucleosyl)-tetraphosphatase (symmetrical): A6J88_12730.
  Adenosine <=> Adenine. Adenosine + Orthophosphate <=> Adenine + alpha-D-Ribose 1-phosphate (R01561, EC 2.4.2.1). Catalysed by purine-nucleoside/S-methyl-5'-thioadenosine phosphorylase / adenosine deaminase: pgeF.
  AMP <=> Adenine. AMP + Diphosphate <=> Adenine + 5-Phospho-alpha-D-ribose 1-diphosphate (R00190, EC 2.4.2.7). Catalysed by adenine phosphoribosyltransferase: A6J88_07200.
  ATP <=> 3',5'-Cyclic AMP. ATP <=> 3',5'-Cyclic AMP + Diphosphate (R00089, EC 4.6.1.1). Catalysed by adenylate cyclase: A6J88_03320.
  dATP <=> dADP. dATP + Pyruvate <=> dADP + Phosphoenolpyruvate (R01138, EC 2.7.1.40). Catalysed by pyruvate kinase: pyk.
  dADP <=> dAMP. ATP + dAMP <=> ADP + dADP (R01547, EC 2.7.4.3). Catalysed by adenylate kinase: A6J88_07815.
  dAMP <=> Deoxyadenosine. dAMP + H2O <=> Deoxyadenosine + Orthophosphate (R02088, EC 3.1.3.5). Catalysed by 5'/3'-nucleotidase: A6J88_11770.
  ATP <=> dATP. ATP + Formate <=> dATP + CO2 + H2O (R11634, EC 1.1.98.6). Catalysed by ribonucleoside-triphosphate reductase (formate): nrdD.
  L-Methionine <=> L-Methionine S-oxide. L-Methionine + Thioredoxin disulfide + H2O <=> L-Methionine S-oxide + Thioredoxin (R02025, EC 1.8.4.14). Catalysed by L-methionine (R)-S-oxide reductase: A6J88_01855.
  1-(5'-Phosphoribosyl)-5-amino-4-imidazolecarboxamide <=> 5-Amino-4-imidazolecarboxyamide. 1-(5'-Phosphoribosyl)-5-amino-4-imidazolecarboxamide + Diphosphate <=> 5-Amino-4-imidazolecarboxyamide + 5-Phospho-alpha-D-ribose 1-diphosphate (R04378, EC 2.4.2.7). Catalysed by adenine phosphoribosyltransferase: A6J88_07200.
  Hypoxanthine <=> Adenine. Adenine + H2O <=> Hypoxanthine + Ammonia (R01244, EC 3.5.4.2). Catalysed by adenine deaminase: A6J88_08935.
  IMP <=> Hypoxanthine. IMP + Diphosphate <=> Hypoxanthine + 5-Phospho-alpha-D-ribose 1-diphosphate (R01132, EC 2.4.2.8). Catalysed by hypoxanthine phosphoribosyltransferase: A6J88_00350.
  Dimethylallyl diphosphate <=> tRNA containing 6-isopentenyladenosine. Dimethylallyl diphosphate + tRNA adenine <=> Diphosphate + tRNA containing 6-isopentenyladenosine (R01122, EC 2.5.1.75). Catalysed by tRNA dimethylallyltransferase: A6J88_10970.
  3-Methyl-2-oxobutanoic acid <=> L-Valine. L-Valine + Pyruvate <=> 3-Methyl-2-oxobutanoic acid + L-Alanine (R01215, EC 2.6.1.66). Catalysed by valine--pyruvate aminotransferase: A6J88_00300; alanine-synthesizing transaminase: A6J88_08440.
  2-Oxobutanoate <=> Propanoyl-CoA. 2-Oxobutanoate + CoA <=> Propanoyl-CoA + Formate (R06987, EC 2.3.1.54). Catalysed by formate C-acetyltransferase: pflB.
  D-Fructose <=> D-Fructose 6-phosphate. ATP + D-Fructose <=> ADP + D-Fructose 6-phosphate (R00760, EC 2.7.1.4). Catalysed by fructokinase: A6J88_12925.
  D-Fructose 1-phosphate <=> Glycerone phosphate. D-Fructose 1-phosphate <=> Glycerone phosphate + D-Glyceraldehyde (R02568, EC 4.1.2.13). Catalysed by fructose-bisphosphate aldolase, class II: A6J88_02355.
  D-Mannose <=> D-Mannose 6-phosphate. Protein N(pi)-phospho-L-histidine + D-Mannose <=> Protein histidine + D-Mannose 6-phosphate (R02630, EC 2.7.1.191). Catalysed by mannose PTS system EIIA component: A6J88_00345.
  alpha-D-Glucose <=> beta-D-Glucose (R01602, EC 5.1.3.3). Catalysed by aldose 1-epimerase: A6J88_07885.
  beta-D-Glucose <=> beta-D-Glucose 6-phosphate. ATP + beta-D-Glucose <=> ADP + beta-D-Glucose 6-phosphate (R01600, EC 2.7.1.2). Catalysed by glucokinase: A6J88_00070.
  CTP <=> CMP. CTP + H2O <=> CMP + Diphosphate (R00515, EC 3.6.1.-). Catalysed by nucleoside triphosphate pyrophosphatase: A6J88_13585.
  CMP <=> Cytidine. CMP + H2O <=> Cytidine + Orthophosphate (R00511, EC 3.1.3.5). Catalysed by 5'/3'-nucleotidase: A6J88_11770.
  CDP <=> CMP. ATP + CMP <=> ADP + CDP (R00512, EC 2.7.4.25). Catalysed by CMP/dCMP kinase: A6J88_07650.
  dCTP <=> dUTP. dCTP + H2O <=> dUTP + Ammonia (R02325, EC 3.5.4.13). Catalysed by dCTP deaminase: A6J88_09910.
  dUDP <=> dUMP. ATP + dUMP <=> ADP + dUDP (R02098, EC 2.7.4.9). Catalysed by dTMP kinase: A6J88_00785.
  dUTP <=> UTP. UTP + Formate <=> dUTP + CO2 + H2O (R11635, EC 1.1.98.6). Catalysed by ribonucleoside-triphosphate reductase (formate): nrdD.
  CTP <=> dCTP. CTP + Formate <=> dCTP + CO2 + H2O (R11636, EC 1.1.98.6). Catalysed by ribonucleoside-triphosphate reductase (formate): nrdD.
  L-Serine <=> D-Serine (R00589, EC 5.1.1.10). Catalysed by amino-acid racemase: A6J88_09675.
  L-Serine <=> Dehydroalanine. L-Serine <=> Dehydroalanine + H2O (R00590, EC 4.3.1.17). Catalysed by L-serine dehydratase: A6J88_02375.
  L-Serine <=> 5,10-Methylenetetrahydromethanopterin. L-Serine + 5,6,7,8-Tetrahydromethanopterin <=> 5,10-Methylenetetrahydromethanopterin + Glycine + H2O (R09099, EC 2.1.2.1). Catalysed by glycine hydroxymethyltransferase: glyA.
  N-Acetyl-D-glucosamine <=> N-Acetyl-alpha-D-glucosamine 1-phosphate. N-Acetyl-D-glucosamine + ATP <=> N-Acetyl-alpha-D-glucosamine 1-phosphate + ADP (R08968, EC 2.7.1.162, 2.7.1.-). Catalysed by N-acetylmuramate 1-kinase: A6J88_04345.
  Chitobiose <=> N-Acetyl-D-glucosamine. Chitobiose + H2O <=> 2 N-Acetyl-D-glucosamine (R00022, EC 3.2.1.52). Catalysed by beta-N-acetylhexosaminidase: A6J88_00515.
  Uroporphyrinogen I <=> Coproporphyrinogen I. Uroporphyrinogen I <=> Coproporphyrinogen I + 4 CO2 (R04972, EC 4.1.1.37). Catalysed by uroporphyrinogen decarboxylase: A6J88_12065.
  Hydroxyproline <=> L-1-Pyrroline-3-hydroxy-5-carboxylate. Hydroxyproline + NAD+ <=> L-1-Pyrroline-3-hydroxy-5-carboxylate + NADH + H+ (R03291, EC 1.5.1.2). Catalysed by pyrroline-5-carboxylate reductase: A6J88_03750.
  Hydroxyproline <=> L-1-Pyrroline-3-hydroxy-5-carboxylate. Hydroxyproline + NADP+ <=> L-1-Pyrroline-3-hydroxy-5-carboxylate + NADPH + H+ (R03293, EC 1.5.1.2). Catalysed by pyrroline-5-carboxylate reductase: A6J88_03750.
  alpha-D-Ribose 1-phosphate <=> D-Ribose 5-phosphate (R01057, EC 5.4.2.2). Catalysed by phosphomannomutase / phosphoglucomutase: A6J88_11915.
  UMP <=> UTP. UTP + H2O <=> UMP + Diphosphate (R00662, EC 3.6.1.-). Catalysed by nucleoside triphosphate pyrophosphatase: A6J88_13585.
  UMP <=> Uridine. UMP + H2O <=> Uridine + Orthophosphate (R00963, EC 3.1.3.5). Catalysed by 5'/3'-nucleotidase: A6J88_11770.
  UMP <=> Uracil. UMP + Diphosphate <=> Uracil + 5-Phospho-alpha-D-ribose 1-diphosphate (R00966, EC 2.4.2.9). Catalysed by uracil phosphoribosyltransferase: upp (A6J88_07105).
  Thiamin diphosphate <=> Thiamin monophosphate. Thiamin diphosphate + H2O <=> Thiamin monophosphate + Orthophosphate (R00615, EC 3.6.1.-). Catalysed by ribosome biogenesis GTPase / thiamine phosphate phosphatase: rsgA.
  Thiamin diphosphate <=> Thiamin triphosphate. Thiamin diphosphate + ADP <=> Thiamin triphosphate + AMP (R11319, EC 2.7.4.3). Catalysed by adenylate kinase: A6J88_07815.
  Inositol 1-phosphate <=> myo-Inositol. Inositol 1-phosphate + H2O <=> myo-Inositol + Orthophosphate (R01185, EC 3.1.3.25). Catalysed by myo-inositol-1(or 4)-monophosphatase: A6J88_05550, A6J88_07290.
  Menaquinone <=> Menaquinol. Menaquinone + H+ + NADH <=> Menaquinol + NAD+ (R02964, EC 1.6.5.2). Catalysed by NAD(P)H dehydrogenase (quinone): A6J88_07345; NAD(P)H dehydrogenase (quinone): A6J88_01510; NAD(P)H dehydrogenase (quinone): A6J88_08805.
  2-Polyprenyl-6-methoxy-1,4-benzoquinone <=> 2-Polyprenyl-3-methyl-6-methoxy-1,4-benzoquinone. 2-Polyprenyl-6-methoxy-1,4-benzoquinone + S-Adenosyl-L-methionine <=> 2-Polyprenyl-3-methyl-6-methoxy-1,4-benzoquinone + S-Adenosyl-L-homocysteine (R08774). Catalysed by demethylmenaquinone methyltransferase / 2-methoxy-6-polyprenyl-1,4-benzoquinol methylase: A6J88_10195.
  meso-2,6-Diaminoheptanedioate <=> UDP-N-acetylmuramoyl-L-alanyl-gamma-D-glutamyl-meso-2,6-diaminopimelate. ATP + UDP-N-acetylmuramoyl-L-alanyl-D-glutamate + meso-2,6-Diaminoheptanedioate <=> ADP + Orthophosphate + UDP-N-acetylmuramoyl-L-alanyl-gamma-D-glutamyl-meso-2,6-diaminopimelate (R02788, EC 6.3.2.13). Catalysed by UDP-N-acetylmuramoyl-L-alanyl-D-glutamate--2,6-diaminopimelate ligase: A6J88_04645.
  UDP-N-acetylmuramoyl-L-alanyl-gamma-D-glutamyl-meso-2,6-diaminopimelate <=> UDP-N-acetylmuramoyl-L-alanyl-D-glutamyl-6-carboxy-L-lysyl-D-alanyl-D-alanine. ATP + UDP-N-acetylmuramoyl-L-alanyl-gamma-D-glutamyl-meso-2,6-diaminopimelate + D-Alanyl-D-alanine <=> ADP + Orthophosphate + UDP-N-acetylmuramoyl-L-alanyl-D-glutamyl-6-carboxy-L-lysyl-D-alanyl-D-alanine (R04617, EC 6.3.2.10). Catalysed by UDP-N-acetylmuramoyl-tripeptide--D-alanyl-D-alanine ligase: A6J88_04665.
  UDP-N-acetylmuramoyl-L-alanyl-D-glutamyl-6-carboxy-L-lysyl-D-alanyl-D-alanine <=> Undecaprenyl-diphospho-N-acetylmuramoyl-L-alanyl-D-glutamyl-meso-2,6-diaminopimeloyl-D-alanyl-D-alanine. UDP-N-acetylmuramoyl-L-alanyl-D-glutamyl-6-carboxy-L-lysyl-D-alanyl-D-alanine + di-trans,poly-cis-Undecaprenyl phosphate <=> UMP + Undecaprenyl-diphospho-N-acetylmuramoyl-L-alanyl-D-glutamyl-meso-2,6-diaminopimeloyl-D-alanyl-D-alanine (R05630, EC 2.7.8.13). Catalysed by phospho-N-acetylmuramoyl-pentapeptide-transferase: A6J88_04680.
  Undecaprenyl-diphospho-N-acetylmuramoyl-L-alanyl-D-glutamyl-meso-2,6-diaminopimeloyl-D-alanyl-D-alanine <=> Undecaprenyl-diphospho-N-acetylmuramoyl-(N-acetylglucosamine)-L-alanyl-D-glutamyl-meso-2,6-diaminopimeloyl-D-alanyl-D-alanine. Undecaprenyl-diphospho-N-acetylmuramoyl-L-alanyl-D-glutamyl-meso-2,6-diaminopimeloyl-D-alanyl-D-alanine + UDP-N-acetyl-alpha-D-glucosamine <=> Undecaprenyl-diphospho-N-acetylmuramoyl-(N-acetylglucosamine)-L-alanyl-D-glutamyl-meso-2,6-diaminopimeloyl-D-alanyl-D-alanine + UDP (R05032, EC 2.4.1.227). Catalysed by UDP-N-acetylglucosamine--N-acetylmuramyl-(pentapeptide) pyrophosphoryl-undecaprenol N-acetylglucosamine transferase: murG (A6J88_02260).
  Sucrose <=> D-Fructose. Sucrose + Amylose <=> D-Fructose + Amylose (R01823, EC 2.4.1.4). Catalysed by amylosucrase: A6J88_08035.
  D-Glucuronolactone <=> D-Glucarate. D-Glucuronolactone + NAD+ + 2 H2O <=> D-Glucarate + NADH + H+ (R02957, EC 1.2.1.3). Catalysed by aldehyde dehydrogenase (NAD+): A6J88_06175.
  O-Succinyl-L-homoserine <=> 2-Oxobutanoate. O-Succinyl-L-homoserine + H2O <=> 2-Oxobutanoate + Succinate + Ammonia (R00999, EC 2.5.1.48). Catalysed by cystathionine gamma-synthase: A6J88_10435.
  O-Succinyl-L-homoserine <=> L-Homocysteine. O-Succinyl-L-homoserine + Hydrogen sulfide <=> L-Homocysteine + Succinate (R01288, EC 2.5.1.48, 2.5.1.-). Catalysed by cystathionine gamma-synthase: A6J88_10435; O-succinylhomoserine sulfhydrylase: metZ (A6J88_00570).
  Indole-3-acetaldehyde <=> Indole-3-acetate. Indole-3-acetaldehyde + NAD+ + H2O <=> Indole-3-acetate + NADH + H+ (R02678, EC 1.2.1.3). Catalysed by aldehyde dehydrogenase (NAD+): A6J88_06175.
  (Indol-3-yl)acetamide <=> Indole-3-acetate. (Indol-3-yl)acetamide + H2O <=> Indole-3-acetate + Ammonia (R03096, EC 3.5.1.4). Catalysed by amidase: A6J88_02270.
  3-Hydroxyanthranilate <=> Cinnavalininate. 2 3-Hydroxyanthranilate + 4 Oxygen <=> Cinnavalininate + 2 Superoxide + 2 Hydrogen peroxide + 2 H+ (R02670, EC 1.11.1.6). Catalysed by catalase: A6J88_00325.
  Nicotinate D-ribonucleotide <=> Nicotinate. Nicotinate D-ribonucleotide + Diphosphate + ADP + Orthophosphate <=> Nicotinate + 5-Phospho-alpha-D-ribose 1-diphosphate + ATP + H2O + H+ (R01724, EC 6.3.4.21). Catalysed by nicotinate phosphoribosyltransferase: pncB (A6J88_13065).
  Nicotinate <=> Nicotinamide. Nicotinamide + H2O <=> Nicotinate + Ammonia (R01268, EC 3.5.1.19). Catalysed by nicotinamidase/pyrazinamidase: A6J88_03135, A6J88_13185.
  Nicotinate D-ribonucleotide <=> Nicotinate D-ribonucleoside. Nicotinate D-ribonucleotide + H2O <=> Nicotinate D-ribonucleoside + Orthophosphate (R03346, EC 3.1.3.5). Catalysed by 5'/3'-nucleotidase: A6J88_11770.
  NAD+ <=> NADP+. ATP + NAD+ <=> ADP + NADP+ (R00104, EC 2.7.1.23). Catalysed by NAD+ kinase: A6J88_07390.
  NAD+ <=> Nicotinamide. NAD+ + Histone N6-acetyl-L-lysine + H2O <=> Nicotinamide + Histone-L-lysine + O-Acetyl-ADP-ribose + H+ (R10633, EC 2.3.1.286). Catalysed by NAD-dependent protein deacetylase/lipoamidase: A6J88_11795.
  NAD+ <=> Nicotinamide. NAD+ + Protein N6-acetyl-L-lysine + H2O <=> Nicotinamide + Protein lysine + O-Acetyl-ADP-ribose + H+ (R10634, EC 2.3.1.286). Catalysed by NAD-dependent protein deacetylase/lipoamidase: A6J88_11795.
  NAD+ <=> NADP+. NADPH + NAD+ + H+ <=> NADP+ + NADH + H+ (R13176, EC 7.1.1.1). Catalysed by proton-translocating NAD(P)+ transhydrogenase subunit alpha: A6J88_07580; proton-translocating NAD(P)+ transhydrogenase subunit beta: A6J88_07565.
  dGDP <=> dGTP. dGTP + Pyruvate <=> dGDP + Phosphoenolpyruvate (R01858, EC 2.7.1.40). Catalysed by pyruvate kinase: pyk.
  dGDP <=> dGMP. ATP + dGMP <=> ADP + dGDP (R02090, EC 2.7.4.8). Catalysed by guanylate kinase: A6J88_07195.
  dCDP <=> dCMP. ATP + dCMP <=> ADP + dCDP (R01665, EC 2.7.4.25). Catalysed by CMP/dCMP kinase: A6J88_07650.
  L-Alanine <=> D-Alanine (R00401, EC 5.1.1.1). Catalysed by alanine racemase: alr (A6J88_12920).
  4-Guanidinobutanamide <=> 4-Guanidinobutanoate. 4-Guanidinobutanamide + H2O <=> 4-Guanidinobutanoate + Ammonia (R03180, EC 3.5.1.4). Catalysed by amidase: A6J88_02270.
  L-Arginine <=> D-Arginine (R00567, EC 5.1.1.10). Catalysed by amino-acid racemase: A6J88_09675.
